EMBL GEMs Streptomyces gilvigriseus MUSC 26: Fatty Acid Metabolism
Organism: Streptomyces gilvigriseus MUSC 26
8 reactions and 7 genes.
The model file names no subsystems; reactions are grouped by the subsystem or pathway that their identifiers have in BiGG, VMH, KEGG or MetaCyc, so a group may be only a fragment of its pathway.

reaction | equation | compartment | EC | gene rule | PMID
FAO10 | ATP + 9 CoA + 7 FAD + 8 H2O + 8 NAD+ + Octadecenoate (n-C18:1) => 9 Acetyl-CoA + AMP + 7 FADH2 + 8 H+ + 8 NADH + Diphosphate | cytosol | - | WP_071656070.1 and WP_071658384.1 and WP_079170139.1 and WP_079170335.1 | -
FAO11 | ATP + 8 CoA + 6 FAD + 7 H2O + Hexadecenoate (n-C16:1) + 7 NAD+ => 8 Acetyl-CoA + AMP + 6 FADH2 + 7 H+ + 7 NADH + Diphosphate | cytosol | - | WP_071656070.1 and WP_071658384.1 and WP_079170139.1 and WP_079170335.1 | -
Fatty acid oxidation (n-C16:0) | ATP + 8 CoA + 7 FAD + 7 H2O + Hexadecanoate (n-C16:0) + 7 NAD+ => 8 Acetyl-CoA + AMP + 7 FADH2 + 7 H+ + 7 NADH + Diphosphate | cytosol | - | WP_071656070.1 and WP_071658384.1 and WP_079170139.1 and WP_079170335.1 | -
Fatty acid oxidation (octadecanoate) | ATP + 9 CoA + 8 FAD + 8 H2O + 8 NAD+ + Octadecanoate (n-C18:0) => 9 Acetyl-CoA + AMP + 8 FADH2 + 8 H+ + 8 NADH + Diphosphate | cytosol | - | WP_071656070.1 and WP_071658384.1 and WP_079170139.1 and WP_079170335.1 | -
Fatty acid synthase  n C140 | Dodecanoate (n-C12:0) + 3 H+ + Malonyl-CoA + 2 NADPH => CO2 + CoA + H2O + 2 NADP+ + Tetradecanoate (n-C14:0) | cytosol | 2.3.1.85 | WP_071655520.1 | -
Fatty acid oxidation (tetradecanoate) | ATP + 7 CoA + 6 FAD + 6 H2O + 6 NAD+ + Tetradecanoate (n-C14:0) => 7 Acetyl-CoA + AMP + 6 FADH2 + 6 H+ + 6 NADH + Diphosphate | cytosol | - | WP_071656070.1 and WP_071658384.1 and WP_079170139.1 and WP_079170335.1 | -
Malonyl-CoA Decarboxylase cytoplasmic | H+ + Malonyl-CoA => Acetyl-CoA + CO2 | cytosol | 4.1.1.9 | WP_071658357.1 | -
PLCD | H2O + Phosphatidyl 1D myo inositol => 1,2-Diacyl-sn-glycerol (dihexadecanoyl, n-C16:0) + H+ + 1D-myo-Inositol 1-phosphate | cytosol | - | WP_071658026.1 | -